One subsystem of C_beijerinckii_791 (DriesClose/Validation-PaRMMoSaHN), a genome-scale metabolic model of an organism or community that the file does not name: 4 reactions and 1 gene.

1. Propanoate:CoA ligase (AMP-forming), EC 6.2.1.17
   ATP + CoA + Propionate -> PPi + H+ + AMP + Propionyl-CoA  (cytosol)

2. ATP:propanoate adenylyltransferase, EC 6.2.1.17
   ATP + Propionate -> PPi + Propionyladenylate  (cytosol)

3. Propionyladenylate:CoA propionyltransferase, EC 6.2.1.17
   CoA + Propionyladenylate -> H+ + AMP + Propionyl-CoA  (cytosol)

4. (2S,3R)-3-Hydroxybutane-1,2,3-tricarboxylate hydro-lyase, EC 4.2.1.99
   Methylisocitrate <-> H2O + cis-2-Methylaconitate  (cytosol)
   Genes: HFBJIN_00395

Subsystem: 2-methylcitrate cycle I